Valine, leucine, and isoleucine metabolism in Enterococcus faecalis DS5
Subsystem of AGORA2 Enterococcus faecalis DS5, a genome-scale metabolic model of Enterococcus faecalis DS5, version 2.01. It holds 19 reactions and 11 genes.

- 2-methylbutanoyl-CoA(4-) + dihydrolipoamide <=> S-(2-Methylbutanoyl)-dihydrolipoamide + Coenzyme A in the cytosol. (S)-2-methylbutanoyl-CoA:enzyme N6-(dihydrolipoyl)lysine S-(2-methylbutanoyl)transferase (EC 2.3.1.168), encoded by EFEG_RS19775.
- dihydrolipoamide + Isovaleryl-CoA <=> S-(2-Methylbutanoyl)-dihydrolipoamide + Coenzyme A in the cytosol. 3-methylbutanoyl-CoA:enzyme N6-(dihydrolipoyl)lysine (EC 2.3.1.168), encoded by EFEG_RS19775.
- 2-Methyl-1-hydroxybutyl-TPP + lipoamide <=> S-(2-Methylbutanoyl)-dihydrolipoamide + Thiamine diphosphate in the cytosol. LPAMMBT2 (EC 1.2.4.4), encoded by EFEG_RS19780 and EFEG_RS19785.
- 3-methyl-2-oxobutanoate + proton + Thiamine diphosphate => 2-Methyl-1-hydroxypropyl-TPP + Carbon dioxide in the cytosol. Branched-chain alpha-keto acid dehydrogenase, E1 component, beta subunit (EC 1.2.4.4), encoded by EFEG_RS19780 and EFEG_RS19785.
- 2-Methyl-1-hydroxypropyl-TPP + lipoamide <=> S-(2-Methylpropanoyl)-dihydrolipoamide + Thiamine diphosphate in the cytosol. LPAMMPT (EC 1.2.4.4), encoded by EFEG_RS19780 and EFEG_RS19785.
- dihydrolipoamide + isobutyryl-CoA(4-) <=> S-(2-Methylpropanoyl)-dihydrolipoamide + Coenzyme A in the cytosol. 2-methylpropanoyl-coa[c]:enzyme N6-(dihydrolipoyl)lysine (EC 2.3.1.168), encoded by EFEG_RS19775.
- 3-methyl-2-oxopentanoate + proton + Thiamine diphosphate => 2-Methyl-1-hydroxybutyl-TPP + Carbon dioxide in the cytosol. 3 methyl 2 oxopentanoate decarboxylase (EC 1.2.4.4), encoded by EFEG_RS19785 and EFEG_RS19780.
- 4-methyl-2-oxopentanoate + proton + Thiamine diphosphate => 3-Methyl-1-hydroxybutyl-TPP + Carbon dioxide in the cytosol. 4-methyl-2-oxopentanoate decarboxylase (EC 1.2.4.4), encoded by EFEG_RS19785 and EFEG_RS19780.
- 3-Methyl-1-hydroxybutyl-TPP + lipoamide <=> S-(3-Methylbutanoyl)-dihydrolipoamide + Thiamine diphosphate in the cytosol. LPAMMBT (EC 1.2.4.4), encoded by EFEG_RS19785 and EFEG_RS19780.
- proton + Pyruvate + Thiamine diphosphate => Carbon dioxide + Hydroxy ethyl Thiamin diphosphate in the cytosol. pyruvatethiamin diphosphate acetaldehydetransferase (EC 2.2.1.6), encoded by EFEG_RS17930 or (EFEG_RS18650 and EFEG_RS18645) or WP_002357923.1.
- S-Acetyldihydrolipoamide + Thiamine diphosphate => Hydroxy ethyl Thiamin diphosphate + lipoamide in the cytosol. Lipoamide synthase (EC 1.2.4.1), encoded by EFEG_RS18645 and EFEG_RS18650.
- proton + 2 Pyruvate => (S)-2-Acetolactate + Carbon dioxide in the cytosol. acetolactate synthase (EC 2.2.1.6), encoded by WP_002357923.1.
- L-leucine <=> (3R)-beta-Leucine in the cytosol. (2S)-alpha-Leucine 2,3-aminomutase, encoded by EFEG_RS12680.
- 2-Oxoglutarate + L-isoleucine <=> 3-methyl-2-oxopentanoate + L-glutamate in the cytosol. Isoleucine Transaminase (EC 2.6.1.42), encoded by 565643.5.2328_18.peg.
- 2-Oxoglutarate + L-leucine <=> 4-methyl-2-oxopentanoate + L-glutamate in the cytosol. Leucine Transaminase (EC 2.6.1.42, 2.6.1.6, 2.6.1.67), encoded by 565643.5.2328_18.peg.
- 2-Oxoglutarate + L-valine <=> 3-methyl-2-oxobutanoate + L-glutamate in the cytosol. Valine Transaminase (EC 2.6.1.42, 2.6.1.6), encoded by 565643.5.2328_18.peg.
- L-erythro-3-Methylmalyl-CoA <=> Water + proton + Mesaconyl-CoA in the cytosol. (2R,3S)-2-methylmalyl-CoA hydro-lyase (2-methylfumaryl-CoA-forming), encoded by WP_002357164.1.
- 2-methyl-3-oxopropanoate + Coenzyme A + Nicotinamide adenine dinucleotide => Carbon dioxide + Nicotinamide adenine dinucleotide - reduced + Propanoyl-CoA in the cytosol. methylmalonate-semialdehyde dehydrogenase (EC 1.2.1.27), encoded by EFEG_RS07595.
- Coenzyme A + 3-oxopropanoate + Nicotinamide adenine dinucleotide => Acetyl-CoA + Carbon dioxide + Nicotinamide adenine dinucleotide - reduced in the cytosol. methylmalonate-semialdehyde dehydrogenase (malonic semialdehyde) (EC 1.2.1.27), encoded by EFEG_RS07595.